Pathway: Galactose metabolism - Chryseobacterium sp. T16E-39
KEGG pathway chry00052
Organism: Chryseobacterium sp. T16E-39 (Prokaryotes > Bacteria > Bacteroidota > Chryseobacterium)
The steps and any description are KEGG's general ones. This genome's genes are matched to them by orthology.
Class: Metabolism > Carbohydrate metabolism

Reactions:
  UDP-alpha-D-galactose <=> UDP-glucose. UDP-glucose <=> UDP-alpha-D-galactose (R00291, EC 5.1.3.2). Catalysed by UDP-glucose 4-epimerase: galE (CEY12_00265), CEY12_02525.
  D-Tagatose 6-phosphate <=> D-Tagatose 1,6-bisphosphate. D-Tagatose 6-phosphate + ATP <=> D-Tagatose 1,6-bisphosphate + ADP (R03236, EC 2.7.1.11). Catalysed by 6-phosphofructokinase 1: pfkA (CEY12_10955).
  D-Tagatose 6-phosphate <=> D-Tagatose 1,6-bisphosphate. CTP + D-Tagatose 6-phosphate <=> CDP + D-Tagatose 1,6-bisphosphate (R03237, EC 2.7.1.11). Catalysed by 6-phosphofructokinase 1: pfkA.
  D-Tagatose 6-phosphate <=> D-Tagatose 1,6-bisphosphate. UTP + D-Tagatose 6-phosphate <=> UDP + D-Tagatose 1,6-bisphosphate (R03238, EC 2.7.1.11). Catalysed by 6-phosphofructokinase 1: pfkA.
  D-Tagatose 6-phosphate <=> D-Tagatose 1,6-bisphosphate. ITP + D-Tagatose 6-phosphate <=> IDP + D-Tagatose 1,6-bisphosphate (R03239, EC 2.7.1.11). Catalysed by 6-phosphofructokinase 1: pfkA.
  Lactose => alpha-D-Glucose + D-Galactose. Lactose + H2O <=> alpha-D-Glucose + D-Galactose (R01678, EC 3.2.1.23). Catalysed by beta-galactosidase: CEY12_01815.
  alpha-D-Glucose <=> alpha-D-Glucose 6-phosphate. ATP + alpha-D-Glucose <=> ADP + alpha-D-Glucose 6-phosphate (R01786, EC 2.7.1.2). Catalysed by glucokinase: CEY12_20915; glucokinase: CEY12_13880, CEY12_15670.
  Galactan => D-Galactose. Galactan + H2O <=> D-Galactose + Galactan (R01105, EC 3.2.1.23). Catalysed by beta-galactosidase: CEY12_01815; beta-galactosidase: CEY12_16805.
  D-Glucose 1-phosphate <=> alpha-D-Glucose 6-phosphate (R00959, EC 5.4.2.2). Catalysed by phosphoglucomutase: CEY12_04685.
